Campylobacter_jejuni_subsp__jejuni_M129_SEED_model (emmamglass/reconstructor): Pyrimidine metabolism
Organism: Campylobacter jejuni
26 reactions and 23 genes.
The model file names no subsystems; reactions are grouped by the subsystem or pathway that their identifiers have in BiGG, VMH, KEGG or MetaCyc, so a group may be only a fragment of its pathway.

1. (S)-Dihydroorotate amidohydrolase, EC 3.5.2.3
   H2O + S-Dihydroorotate <-> H+ + N-Carbamoyl-L-aspartate  (cytosol_0)
   Genes: fig|1349827.3.peg.251

2. UMP diphosphate phospho alpha D ribosyltransferase, EC 2.4.2.9
   Uracil + PRPP -> PPi + H+ + UMP  (cytosol_0)
   Genes: fig|1349827.3.peg.1389 and unknown gene

3. ATP UMP phosphotransferase, EC 2.7.4.14, 2.7.4.22, 2.7.4.4
   ATP + H+ + UMP <-> ADP + UDP  (cytosol_0)
   Genes: fig|1349827.3.peg.1325 or fig|1349827.3.peg.612 or fig|1349827.3.peg.1229

4. hydrogen carbonate L glutamine amido ligase ADP forming carbamate phosphorylating, EC 6.3.5.5
   H2O + 2 ATP + L-Glutamine + H2CO3 -> 2 ADP + Phosphate + L-Glutamate + 2 H+ + Carbamoylphosphate  (cytosol_0)
   Genes: fig|1349827.3.peg.1594 and (fig|1349827.3.peg.267 or fig|1349827.3.peg.268)

5. Carbamoyl-phosphate:L-aspartate carbamoyltransferase, EC 2.1.3.2
   L-Aspartate + Carbamoylphosphate -> Phosphate + H+ + N-Carbamoyl-L-aspartate  (cytosol_0)
   Genes: fig|1349827.3.peg.1152

6. Deoxycytidine aminohydrolase, EC 3.5.4.14, 3.5.4.5
   H2O + H+ + Deoxycytidine -> NH3 + Deoxyuridine  (cytosol_0)
   Genes: fig|1349827.3.peg.822

7. Cytidine aminohydrolase, EC 3.5.4.5
   H2O + H+ + Cytidine -> NH3 + Uridine  (cytosol_0)
   Genes: fig|1349827.3.peg.822

8. ATP:dTMP phosphotransferase, EC 2.7.4.12, 2.7.4.13, 2.7.4.9
   ATP + H+ + dTMP <-> ADP + dTDP  (cytosol_0)
   Genes: fig|1349827.3.peg.738

9. ATP dTDP phosphotransferase, EC 2.7.4.6
   ATP + dTDP <-> ADP + TTP  (cytosol_0)
   Genes: fig|1349827.3.peg.318

10. ATP UDP phosphotransferase, EC 2.7.4.6
   ATP + UDP <-> ADP + UTP  (cytosol_0)
   Genes: fig|1349827.3.peg.318

11. UTP L glutamine amido ligase ADP forming, EC 6.3.4.2
   H2O + ATP + L-Glutamine + UTP -> ADP + Phosphate + L-Glutamate + CTP + 2 H+  (cytosol_0)
   Genes: fig|1349827.3.peg.27 or fig|1349827.3.peg.638

12. UTP:ammonia ligase(ADP-forming), EC 6.3.4.2
   ATP + NH3 + UTP <-> ADP + Phosphate + CTP + 2 H+  (cytosol_0)
   Genes: fig|1349827.3.peg.27 or fig|1349827.3.peg.638

13. CTP aminohydrolase, EC 3.5.4.13
   H2O + CTP + H+ -> NH3 + UTP  (cytosol_0)
   Genes: fig|1349827.3.peg.1395

14. ATP CDP phosphotransferase, EC 2.7.4.6
   ATP + CDP <-> ADP + CTP  (cytosol_0)
   Genes: fig|1349827.3.peg.318

15. ATP:CMP phosphotransferase, EC 2.7.4.14, 2.7.4.25
   H+ + CMP + ATP -> ADP + CDP  (cytosol_0)
   Genes: unknown gene

16. 2'-Deoxycytidine diphosphate:oxidized-thioredoxin 2'-oxidoreductase, EC 1.17.4.1
   CDP + trdrd -> H2O + dCDP + trdox  (cytosol_0)
   Genes: fig|1349827.3.peg.224 or fig|1349827.3.peg.24

17. ATP dCDP phosphotransferase, EC 2.7.4.6
   ATP + dCDP <-> ADP + dCTP  (cytosol_0)
   Genes: fig|1349827.3.peg.318

18. dCTP aminohydrolase, EC 3.5.4.13
   H2O + H+ + dCTP -> NH3 + dUTP  (cytosol_0)
   Genes: fig|1349827.3.peg.1395

19. ATP dUDP phosphotransferase, EC 2.7.4.6
   ATP + dUDP <-> ADP + dUTP  (cytosol_0)
   Genes: fig|1349827.3.peg.318

20. dUTP nucleotidohydrolase, EC 3.6.1.19, 3.6.1.23
   H2O + dUTP -> PPi + 2 H+ + dUMP  (cytosol_0)
   Genes: fig|1349827.3.peg.202

21. ATP dUMP phosphotransferase, EC 2.7.4.4, 2.7.4.9
   ATP + H+ + dUMP <-> ADP + dUDP  (cytosol_0)
   Genes: fig|1349827.3.peg.1325 or fig|1349827.3.peg.1229

22. NADPH oxidized thioredoxin oxidoreductase, EC 1.6.4.5, 1.8.1.9
   NADPH + H+ + trdox <-> NADP + trdrd  (cytosol_0)
   Genes: fig|1349827.3.peg.531 or fig|1349827.3.peg.141

23. 2 Deoxyuridine 5 diphosphate oxidized thioredoxin 2 oxidoreductase, EC 1.17.4.1
   UDP + trdrd -> H2O + dUDP + trdox  (cytosol_0)
   Genes: fig|1349827.3.peg.224 or fig|1349827.3.peg.24

24. S dihydroorotate NAD plus oxidoreductase, EC 1.3.1.14, 1.3.3.2
   NAD + S-Dihydroorotate -> H+ + Orotate + NADH  (cytosol_0)
   Genes: unknown gene

25. Orotidine 5 phosphate diphosphate phospho alpha D ribosyl transferase, EC 2.4.2.10
   PRPP + Orotate -> PPi + H+ + Orotidylic acid  (cytosol_0)
   Genes: fig|1349827.3.peg.226 or fig|1349827.3.peg.191

26. orotidine 5 phosphate carboxy lyase UMP forming, EC 4.1.1.23
   H+ + Orotidylic acid -> CO2 + UMP  (cytosol_0)
   Genes: fig|1349827.3.peg.367